Glycerolipid metabolism - Paraburkholderia sp. PGU19
KEGG pathway papg00561
Organism: Paraburkholderia sp. PGU19 (Prokaryotes > Bacteria > Betaproteobacteria > Burkholderiales)
Projected from a reference pathway through KEGG orthologs, so not all of it need apply to this organism.
Only part of this genome's gene assignments is listed here.
Class: Metabolism > Lipid metabolism

## Reactions
  Glycerol => sn-Glycerol 3-phosphate. ATP + Glycerol <=> ADP + sn-Glycerol 3-phosphate (R00847, EC 2.7.1.30). Catalysed by glycerol kinase: glpK (PPGU19_004370).
  1,2-Diacyl-sn-glycerol => 1,2-Diacyl-3-alpha-D-glucosyl-sn-glycerol. UDP-glucose + 1,2-Diacyl-sn-glycerol <=> UDP + 1,2-Diacyl-3-alpha-D-glucosyl-sn-glycerol (R10850, EC 2.4.1.337). Catalysed by 1,2-diacylglycerol 3-alpha-glucosyltransferase/glucuronosyltransferase: PPGU19_022970.
  Glycerol <=> D-Glyceraldehyde. Glycerol + NADP+ <=> D-Glyceraldehyde + NADPH + H+ (R01041, EC 1.1.1.2). Catalysed by alcohol dehydrogenase (NADP+): adhC (PPGU19_039100).
